A KEGG organism pathway
Organism: Cellulomonas chengniuliangii (Prokaryotes > Bacteria > Actinomycetota > Cellulomonas)
Derived from the reference map by orthology, which does not show that the pathway is active here.

## Reaction sequence 1
Step 1: D-Fructose 6-phosphate => D-Glucosamine 6-phosphate. L-Glutamine + D-Fructose 6-phosphate <=> L-Glutamate + D-Glucosamine 6-phosphate (R00768, EC 2.6.1.16). Catalysed by glutamine---fructose-6-phosphate transaminase (isomerizing): glmS (NP064_13450).
Step 2: D-Glucosamine 6-phosphate => alpha-D-Glucosamine 1-phosphate. alpha-D-Glucosamine 1-phosphate <=> D-Glucosamine 6-phosphate (R02060, EC 5.4.2.10). Catalysed by phosphoglucosamine mutase: glmM (NP064_13485).
Step 3: alpha-D-Glucosamine 1-phosphate => N-Acetyl-alpha-D-glucosamine 1-phosphate. Acetyl-CoA + alpha-D-Glucosamine 1-phosphate <=> CoA + N-Acetyl-alpha-D-glucosamine 1-phosphate (R05332, EC 2.3.1.157). Catalysed by bifunctional UDP-N-acetylglucosamine pyrophosphorylase / glucosamine-1-phosphate N-acetyltransferase: glmU (NP064_03900).
Step 4: N-Acetyl-alpha-D-glucosamine 1-phosphate => UDP-N-acetyl-alpha-D-glucosamine. UTP + N-Acetyl-alpha-D-glucosamine 1-phosphate <=> Diphosphate + UDP-N-acetyl-alpha-D-glucosamine (R00416, EC 2.7.7.23). Catalysed by bifunctional UDP-N-acetylglucosamine pyrophosphorylase / glucosamine-1-phosphate N-acetyltransferase: glmU.
Step 5: UDP-N-acetyl-alpha-D-glucosamine => UDP-N-acetyl-3-(1-carboxyvinyl)-D-glucosamine. Phosphoenolpyruvate + UDP-N-acetyl-alpha-D-glucosamine <=> UDP-N-acetyl-3-(1-carboxyvinyl)-D-glucosamine + Orthophosphate (R00660, EC 2.5.1.7). Catalysed by UDP-N-acetylglucosamine 1-carboxyvinyltransferase: murA (NP064_05450), NP064_13355.
Step 6: UDP-N-acetyl-3-(1-carboxyvinyl)-D-glucosamine => UDP-N-acetylmuramate. UDP-N-acetylmuramate + NAD+ <=> UDP-N-acetyl-3-(1-carboxyvinyl)-D-glucosamine + NADH + H+ (R03191, EC 1.3.1.98). Catalysed by UDP-N-acetylmuramate dehydrogenase: NP064_13795. Alternatively: UDP-N-acetylmuramate + NADP+ <=> UDP-N-acetyl-3-(1-carboxyvinyl)-D-glucosamine + NADPH + H+ (R03192, EC 1.3.1.98). Catalysed by UDP-N-acetylmuramate dehydrogenase: NP064_13795.

## Reaction sequence 2
Step 1: D-Fructose 6-phosphate <=> D-Mannose 6-phosphate. D-Mannose 6-phosphate <=> D-Fructose 6-phosphate (R00772, EC 5.3.1.8). Catalysed by mannose-6-phosphate isomerase: manA (NP064_11940).
Step 2: D-Mannose 6-phosphate <=> D-Mannose 1-phosphate (R01818, EC 5.4.2.8). Catalysed by phosphomannomutase: NP064_04605, NP064_11860.
Step 3: D-Mannose 1-phosphate => GDP-mannose. GTP + D-Mannose 1-phosphate <=> Diphosphate + GDP-mannose (R00885, EC 2.7.7.13). Catalysed by mannose-1-phosphate guanylyltransferase: NP064_04540.
Step 4: GDP-mannose => GDP-4-dehydro-6-deoxy-D-mannose. GDP-mannose <=> GDP-4-dehydro-6-deoxy-D-mannose + H2O (R00888, EC 4.2.1.47). Catalysed by GDPmannose 4,6-dehydratase: NP064_12020, gmd (NP064_12025).
Step 5: GDP-4-dehydro-6-deoxy-D-mannose => GDP-4-amino-4,6-dideoxy-alpha-D-mannose. GDP-4-amino-4,6-dideoxy-alpha-D-mannose + 2-Oxoglutarate <=> GDP-4-dehydro-6-deoxy-D-mannose + L-Glutamate (R10460, EC 2.6.1.102). Catalysed by perosamine synthetase: NP064_12140.

## Reaction sequence 3
Step 1: alpha-D-Glucose => alpha-D-Glucose 6-phosphate. ATP + alpha-D-Glucose <=> ADP + alpha-D-Glucose 6-phosphate (R01786, EC 2.7.1.2). Catalysed by glucokinase: NP064_08875, NP064_11040. Alternatively: Polyphosphate + alpha-D-Glucose <=> Polyphosphate + alpha-D-Glucose 6-phosphate (R02189, EC 2.7.1.63). Catalysed by polyphosphate glucokinase: NP064_06275, NP064_13525.
Step 2: alpha-D-Glucose 6-phosphate => D-Glucose 1-phosphate. D-Glucose 1-phosphate <=> alpha-D-Glucose 6-phosphate (R00959, EC 5.4.2.2). Catalysed by phosphoglucomutase: pgm (NP064_00715).
Step 3: D-Glucose 1-phosphate => UDP-glucose. UTP + D-Glucose 1-phosphate <=> Diphosphate + UDP-glucose (R00289, EC 2.7.7.9). Catalysed by UTP--glucose-1-phosphate uridylyltransferase: galU (NP064_03785).

## Reaction sequence 4
Step 1: D-Glucose 1-phosphate => dTDP-glucose. dTTP + D-Glucose 1-phosphate <=> Diphosphate + dTDP-glucose (R02328, EC 2.7.7.24). Catalysed by glucose-1-phosphate thymidylyltransferase: rfbA (NP064_11960).
Step 2: dTDP-glucose => dTDP-4-oxo-6-deoxy-D-glucose. dTDP-glucose <=> dTDP-4-oxo-6-deoxy-D-glucose + H2O (R06513, EC 4.2.1.46). Catalysed by dTDP-glucose 4,6-dehydratase: rfbB (NP064_12075).
Step 3: dTDP-4-oxo-6-deoxy-D-glucose <=> dTDP-4-dehydro-beta-L-rhamnose (R06514, EC 5.1.3.13). Catalysed by dTDP-4-dehydrorhamnose 3,5-epimerase: rfbC (NP064_04010), NP064_11950.
Step 4: dTDP-4-dehydro-beta-L-rhamnose => dTDP-L-rhamnose. dTDP-L-rhamnose + NADP+ <=> dTDP-4-dehydro-beta-L-rhamnose + NADPH + H+ (R02777, EC 1.1.1.133). Catalysed by dTDP-4-dehydrorhamnose reductase: rfbD (NP064_11945).

## Reaction sequence 5
Step 1: alpha-D-Galactose => alpha-D-Galactose 1-phosphate. ATP + alpha-D-Galactose <=> ADP + alpha-D-Galactose 1-phosphate (R01092, EC 2.7.1.6). Catalysed by galactokinase: galK (NP064_13030).
Step 2: alpha-D-Galactose 1-phosphate => UDP-alpha-D-galactose. UDP-glucose + alpha-D-Galactose 1-phosphate <=> D-Glucose 1-phosphate + UDP-alpha-D-galactose (R00955, EC 2.7.7.12). Catalysed by UDPglucose--hexose-1-phosphate uridylyltransferase: galT (NP064_13025).

## Further reactions
  D-Glucose 1-phosphate => CDP-glucose. CTP + D-Glucose 1-phosphate <=> Diphosphate + CDP-glucose (R00956, EC 2.7.7.33). Catalysed by glucose-1-phosphate cytidylyltransferase: rfbF (NP064_04020).
  UDP-glucose => UDP-glucuronate. UDP-glucose + H2O + 2 NAD+ <=> UDP-glucuronate + 2 NADH + 2 H+ (R00286, EC 1.1.1.22). Catalysed by UDPglucose 6-dehydrogenase: NP064_12130.
  UDP-N-acetyl-alpha-D-glucosamine <=> UDP-N-acetyl-D-mannosamine (R00420, EC 5.1.3.14). Catalysed by UDP-N-acetylglucosamine 2-epimerase (non-hydrolysing): NP064_12095.
  UDP-glucose <=> UDP-alpha-D-galactose (R00291, EC 5.1.3.2). Catalysed by UDP-glucose 4-epimerase: galE (NP064_01515), galE (NP064_11865).
  D-Glucose 1-phosphate => ADP-glucose. ATP + D-Glucose 1-phosphate <=> Diphosphate + ADP-glucose (R00948, EC 2.7.7.27). Catalysed by glucose-1-phosphate adenylyltransferase: NP064_09320.
  dTDP-6-deoxy-beta-L-talose <=> dTDP-L-rhamnose (R10279, EC 5.1.3.25). Catalysed by dTDP-L-rhamnose 4-epimerase: NP064_11970.
  alpha-D-Glucose 6-phosphate <=> D-Fructose 6-phosphate (R13199, EC 5.3.1.9). Catalysed by glucose-6-phosphate isomerase: pgi (NP064_11090).
  UDP-glucose => UDP-6-sulfoquinovose. UDP-glucose + Sulfite <=> UDP-6-sulfoquinovose + H2O (R05775, EC 3.13.1.1). Catalysed by UDP-sulfoquinovose synthase: NP064_11395.
  D-Fructose => D-Fructose 6-phosphate. ATP + D-Fructose <=> ADP + D-Fructose 6-phosphate (R00760, EC 2.7.1.4). Catalysed by fructokinase: NP064_04300, NP064_07325.

This pathway is Biosynthesis of nucleotide sugars - Cellulomonas chengniuliangii.
KEGG pathway cche01250
Class: Pathway map

## Modules complete in this genome
  UDP-Glc biosynthesis, Glc => UDP-Glc (M00549)
  UDP-Gal biosynthesis, Gal => UDP-Gal (M00554)
  dTDP-L-Rha biosynthesis, Glc-1P => dTDP-L-Rha (M00793)
  UDP-GlcNAc biosynthesis, prokaryotes, Fru-6P => UDP-GlcNAc (M00909)
  UDP-MurNAc biosynthesis, Fru-6P => UDP-MurNAc (M00995)
  GDP-D-Rha4N biosynthesis, Fru-6P => GDP-D-Rha4N (M01006)
  GDP-Man biosynthesis, Fru-6P => GDP-Man (M01000)
